Path2Models BMID000000142198: Glutathione metabolism
Organism: Campylobacter jejuni subsp. jejuni serotype HS21 (strain M1 / 99/308)
6 reactions and 5 genes.
The model assigns no subsystems; reactions are grouped by the KEGG pathway of their KEGG reaction, so a group may be only a fragment of its pathway. Arrows are two-way because the pipeline did not curate directions.

reaction | equation | compartment | EC | gene rule | PMID
MNXR48635_i: (5-Glutamyl)-peptide:amino-acid 5-glutamyltransferase | H2O + R-S-Glutathione <-> H(+) + R-S-Cysteinylglycine + L-glutamate | intracellular | 2.3.2.2 | CJM1_0038 | -
MNXR15854_i: R04951 | H2O + R-S-Cysteinylglycine <-> S-alkyl-L-cysteine + glycine | intracellular | 3.4.11.1, 3.4.11.2, 3.4.11.23, 3.4.13.- | CJM1_0893 or CJM1_0954 or CJM1_0955 | -
MNXR718_i: L-cysteinylglycine dipeptidase | H2O + L-cysteinylglycine <-> glycine + L-cysteine zwitterion | intracellular | 3.4.11.1, 3.4.11.2, 3.4.11.23, 3.4.13.-, 3.4.13.18, 3.4.13.3 | CJM1_0893 or CJM1_0954 or CJM1_0955 | -
MNXR31648_i: glutathione gamma-glutamylaminopeptidase | H2O + glutathione <-> L-cysteinylglycine + L-glutamate | intracellular | 2.3.2.2, 3.4.11.4, 3.4.19.13 | CJM1_0038 | -
MNXR54737_i: glutathione:L-amino-acid 5-glutamyltransferase | H(+) + an L-amino acid + glutathione <-> 5-L-glutamyl amino acid + L-cysteinylglycine | intracellular | 2.3.2.2 | CJM1_0038 | -
MNXR31729_i: Isocitrate:NADP+ oxidoreductase (decarboxylating) | CO(2) + 2-oxoglutarate + NADPH <-> NADP(+) + isocitrate(3-) | intracellular | 1.1.1.42 | CJM1_0506 | -

Genes: CJM1_0038, CJM1_0506, CJM1_0893, CJM1_0954, CJM1_0955